Sulfur metabolism in Clostridium glycolicum ATCC 14880 = DSM 1288
Subsystem of AGORA 1.03 Clostridium glycolicum ATCC 14880 = DSM 1288, a genome-scale metabolic model of Clostridium glycolicum ATCC 14880 = DSM 1288. It holds 4 reactions and 16 genes.

reaction | equation | compartment | EC | gene rule | PMID
Thioredoxin reductase (EC 1.8.1.9) | H+ + NADPH + Oxidized thioredoxin ⇌ NADP+ + Reduced thioredoxin | cytosol | - | g.207085.CDS.3742 or g.207085.CDS.1698 or g.207085.CDS.2797 or g.207085.CDS.1634 | -
Thiosulfate thiol sulfurtransferase | 2 Reduced glutathione + thiosulfate(2-) ⇌ Oxidized glutathione + Hydrogen sulfide + Sulfite | cytosol | - | g.207085.CDS.3647 or g.207085.CDS.629 or g.207085.CDS.719 or g.207085.CDS.2100 or g.207085.CDS.746 or g.207085.CDS.3837 or g.207085.CDS.621 | -
Sulfite reductase (ferredoxin) | 3 Oxidized ferredoxin + 3 H2O + Hydrogen sulfide ⇌ 3 Reduced ferredoxin + 2 H+ + Sulfite | cytosol | - | g.207085.CDS.2263 or g.207085.CDS.1439 | -
sulfite reductase (NADPH2) | 5 H+ + 3 NADPH + Sulfite → 3 H2O + Hydrogen sulfide + 3 NADP+ | cytosol | - | 1121315.3.peg.994 and 1121315.3.peg.995 and 1121315.3.peg.996 | -

Genes: g.207085.CDS.2263, g.207085.CDS.1439, 1121315.3.peg.994, 1121315.3.peg.995, 1121315.3.peg.996, g.207085.CDS.3742, g.207085.CDS.1698, g.207085.CDS.2797, g.207085.CDS.1634, g.207085.CDS.3647, g.207085.CDS.629, g.207085.CDS.719, g.207085.CDS.2100, g.207085.CDS.746, g.207085.CDS.3837, g.207085.CDS.621